Pathway: Nucleotide metabolism - Deinococcus ficus
KEGG pathway dfc01232
Organism: Deinococcus ficus (Prokaryotes > Bacteria > Deinococcota > Deinococcus)
Projected from a reference pathway through KEGG orthologs, so not all of it need apply to this organism.
Class: Pathway map

## Deoxyribonucleotide biosynthesis, ADP/GDP/CDP/UDP => dATP/dGTP/dCTP/dUTP (module M00053, complete in this genome)
(1) ADP => dADP. dADP + Thioredoxin disulfide + H2O <=> Thioredoxin + ADP (R02017, EC 1.17.4.1). Catalysed by ribonucleoside-diphosphate reductase alpha chain: DFI_13290, DFI_16675, DFI_18525; ribonucleoside-diphosphate reductase beta chain: DFI_16670.
(2) dADP <=> dATP. ATP + dADP <=> ADP + dATP (R01137, EC 2.7.4.6). Catalysed by nucleoside-diphosphate kinase: DFI_04755.
(3) New starting compound: GDP => dGDP. dGDP + Thioredoxin disulfide + H2O <=> GDP + Thioredoxin (R02019, EC 1.17.4.1). Catalysed by ribonucleoside-diphosphate reductase alpha chain: DFI_13290, DFI_16675, DFI_18525; ribonucleoside-diphosphate reductase beta chain: DFI_16670.
(4) dGDP <=> dGTP. ATP + dGDP <=> ADP + dGTP (R01857, EC 2.7.4.6). Catalysed by nucleoside-diphosphate kinase: DFI_04755.
(5) New starting compound: CDP => dCDP. dCDP + Thioredoxin disulfide + H2O <=> Thioredoxin + CDP (R02024, EC 1.17.4.1). Catalysed by ribonucleoside-diphosphate reductase alpha chain: DFI_13290, DFI_16675, DFI_18525; ribonucleoside-diphosphate reductase beta chain: DFI_16670.
(6) dCDP <=> dCTP. ATP + dCDP <=> ADP + dCTP (R02326, EC 2.7.4.6). Catalysed by nucleoside-diphosphate kinase: DFI_04755.
(7) New starting compound: UDP <=> dUDP. dUDP + Thioredoxin disulfide + H2O <=> Thioredoxin + UDP (R02018, EC 1.17.4.1). Catalysed by ribonucleoside-diphosphate reductase alpha chain: DFI_13290, DFI_16675, DFI_18525; ribonucleoside-diphosphate reductase beta chain: DFI_16670.
(8) dUDP <=> dUTP. ATP + dUDP <=> ADP + dUTP (R02331, EC 2.7.4.6). Catalysed by nucleoside-diphosphate kinase: DFI_04755.

## Guanine ribonucleotide biosynthesis, IMP => GDP,GTP (module M00050, complete in this genome)
(1) IMP => Xanthosine 5'-phosphate. IMP + NAD+ + H2O <=> Xanthosine 5'-phosphate + NADH + H+ (R01130, EC 1.1.1.205). Catalysed by IMP dehydrogenase: DFI_11130.
(2) Xanthosine 5'-phosphate => GMP. ATP + Xanthosine 5'-phosphate + Ammonia <=> AMP + Diphosphate + GMP (R01230, EC 6.3.5.2). Catalysed by GMP synthase (glutamine-hydrolysing): DFI_03825. Alternatively: ATP + Xanthosine 5'-phosphate + L-Glutamine + H2O <=> AMP + Diphosphate + GMP + L-Glutamate (R01231, EC 6.3.5.2). Catalysed by GMP synthase (glutamine-hydrolysing): DFI_03825.
(3) GMP <=> GDP. ATP + GMP <=> ADP + GDP (R00332, EC 2.7.4.8). Catalysed by guanylate kinase: DFI_13550.
(4) GDP <=> GTP. ATP + GDP <=> ADP + GTP (R00330, EC 2.7.4.6). Catalysed by nucleoside-diphosphate kinase: DFI_04755.

## Pyrimidine ribonucleotide biosynthesis, UMP => UDP/UTP,CDP/CTP (module M00052, complete in this genome)
(1) UMP <=> UDP. ATP + UMP <=> ADP + UDP (R00158, EC 2.7.4.22). Catalysed by uridylate kinase: DFI_06505.
(2) UDP <=> UTP. ATP + UDP <=> ADP + UTP (R00156, EC 2.7.4.6). Catalysed by nucleoside-diphosphate kinase: DFI_04755.
(3) UTP => CTP. ATP + UTP + Ammonia <=> ADP + Orthophosphate + CTP (R00571, EC 6.3.4.2). Catalysed by CTP synthase: pyrG (DFI_05980). Alternatively: ATP + UTP + L-Glutamine + H2O <=> ADP + Orthophosphate + CTP + L-Glutamate (R00573, EC 6.3.4.2). Catalysed by CTP synthase: pyrG.
(4) CTP <=> CDP. ATP + CDP <=> ADP + CTP (R00570, EC 2.7.4.6). Catalysed by nucleoside-diphosphate kinase: DFI_04755.

## Adenine ribonucleotide biosynthesis, IMP => ADP,ATP (module M00049, complete in this genome)
(1) IMP => N6-(1,2-Dicarboxyethyl)-AMP. GTP + IMP + L-Aspartate <=> GDP + Orthophosphate + N6-(1,2-Dicarboxyethyl)-AMP (R01135, EC 6.3.4.4). Catalysed by adenylosuccinate synthase: DFI_01645.
(2) N6-(1,2-Dicarboxyethyl)-AMP => AMP. N6-(1,2-Dicarboxyethyl)-AMP <=> Fumarate + AMP (R01083, EC 4.3.2.2). Catalysed by adenylosuccinate lyase: DFI_09240.
(3) AMP <=> ADP. ATP + AMP <=> 2 ADP (R00127, EC 2.7.4.3). Catalysed by adenylate kinase: DFI_11730.
(4) ADP <=> ATP. ATP + NDP <=> ADP + Nucleoside triphosphate (R00331, EC 2.7.4.6). Catalysed by nucleoside-diphosphate kinase: DFI_04755.

## Pyrimidine deoxyribonucleotide biosynthesis, UDP => dTTP (module M00938, partly present)
(1) UDP <=> dUDP. Reaction R02018 (DFI_13290, DFI_16675, DFI_18525, DFI_16670), as in step 7 of module M00053.
(2) dUDP <=> dUTP. Reaction R02331 (DFI_04755), as in step 8 of module M00053.
(3) dUTP => dUMP. Reaction R02100. No gene is listed for this step.
(4) dUMP => dTMP. dUMP + 5,10-Methylenetetrahydrofolate <=> Dihydrofolate + dTMP (R02101, EC 2.1.1.45). Catalysed by thymidylate synthase: DFI_01915.
(5) dTMP => dTDP. ATP + dTMP <=> ADP + dTDP (R02094, EC 2.7.4.9). Catalysed by dTMP kinase: DFI_05840.
(6) dTDP <=> dTTP. ATP + dTDP <=> ADP + dTTP (R02093, EC 2.7.4.6). Catalysed by nucleoside-diphosphate kinase: DFI_04755.

## Adenine ribonucleotide degradation, AMP => Urate (module M00958, partly present)
(1) AMP => IMP. Reaction R00181. No gene is listed for this step.
(2) IMP => Inosine. IMP + H2O <=> Inosine + Orthophosphate (R01126, EC 3.1.3.5). Catalysed by 5'-nucleotidase: DFI_05305; 5'/3'-nucleotidase: DFI_01885; 5'-nucleotidase / UDP-sugar diphosphatase: DFI_17630.
(3) From the substrate of step 1: AMP => Adenosine. AMP + H2O <=> Adenosine + Orthophosphate (R00183, EC 3.1.3.5). Catalysed by 5'-nucleotidase: DFI_05305; 5'/3'-nucleotidase: DFI_01885; 5'-nucleotidase / UDP-sugar diphosphatase: DFI_17630.
(4) Adenosine => Inosine. Adenosine + H2O <=> Inosine + Ammonia (R01560, EC 3.5.4.4). Catalysed by purine-nucleoside/S-methyl-5'-thioadenosine phosphorylase / adenosine deaminase: DFI_02890.
(5) Inosine <=> Hypoxanthine. Inosine + Orthophosphate <=> Hypoxanthine + alpha-D-Ribose 1-phosphate (R01863, EC 2.4.2.1). Catalysed by purine-nucleoside phosphorylase: DFI_09600; purine-nucleoside/S-methyl-5'-thioadenosine phosphorylase / adenosine deaminase: DFI_02890.
(6) Hypoxanthine => Xanthine. Reaction R01768 or R01769. No gene is listed for this step.
(7) Xanthine => Urate. Reaction R02103 or R02107. No gene is listed for this step.

## Guanine ribonucleotide degradation, GMP => Urate (module M00959, partly present)
(1) GMP => Guanosine. GMP + H2O <=> Guanosine + Orthophosphate (R01227, EC 3.1.3.5). Catalysed by 5'-nucleotidase: DFI_05305; 5'/3'-nucleotidase: DFI_01885; 5'-nucleotidase / UDP-sugar diphosphatase: DFI_17630.
(2) Guanosine <=> Guanine. Guanosine + Orthophosphate <=> Guanine + alpha-D-Ribose 1-phosphate (R02147, EC 2.4.2.1). Catalysed by purine-nucleoside phosphorylase: DFI_09600; purine-nucleoside/S-methyl-5'-thioadenosine phosphorylase / adenosine deaminase: DFI_02890.
(3) Guanine => Xanthine. Reaction R01676. No gene is listed for this step.
(4) Xanthine => Urate. Reaction R02103 or R02107. No gene is listed for this step.

## Further reactions
- Adenine => Hypoxanthine. Adenine + H2O <=> Hypoxanthine + Ammonia (R01244, EC 3.5.4.2). Catalysed by adenine deaminase: DFI_12890.
- Hypoxanthine => IMP. IMP + Diphosphate <=> Hypoxanthine + 5-Phospho-alpha-D-ribose 1-diphosphate (R01132, EC 2.4.2.8). Catalysed by hypoxanthine phosphoribosyltransferase: DFI_06040.
- dGTP => Deoxyguanosine. dGTP + H2O <=> Deoxyguanosine + Triphosphate (R01856, EC 3.1.5.1). Catalysed by dGTPase: DFI_10710.
- dGMP => Deoxyguanosine. dGMP + H2O <=> Deoxyguanosine + Orthophosphate (R01968, EC 3.1.3.5). Catalysed by 5'-nucleotidase: DFI_05305; 5'/3'-nucleotidase: DFI_01885; 5'-nucleotidase / UDP-sugar diphosphatase: DFI_17630.
- Deoxyguanosine <=> Guanine. Deoxyguanosine + Orthophosphate <=> Guanine + 2-Deoxy-D-ribose 1-phosphate (R01969, EC 2.4.2.1). Catalysed by purine-nucleoside phosphorylase: DFI_09600.
- Guanine => GMP. GMP + Diphosphate <=> Guanine + 5-Phospho-alpha-D-ribose 1-diphosphate (R01229, EC 2.4.2.8). Catalysed by hypoxanthine phosphoribosyltransferase: DFI_06040.
- dGMP <=> dGDP. ATP + dGMP <=> ADP + dGDP (R02090, EC 2.7.4.8). Catalysed by guanylate kinase: DFI_13550.
- Uracil => UMP. UMP + Diphosphate <=> Uracil + 5-Phospho-alpha-D-ribose 1-diphosphate (R00966, EC 2.4.2.9). Catalysed by uracil phosphoribosyltransferase: DFI_06570; pyrimidine operon attenuation protein / uracil phosphoribosyltransferase: DFI_09745.
- UMP => Uridine. UMP + H2O <=> Uridine + Orthophosphate (R00963, EC 3.1.3.5, 3.1.3.-). Catalysed by 5'-nucleotidase: DFI_05305; 5'/3'-nucleotidase: DFI_01885; pyrimidine 5'-nucleotidase: DFI_10760; 5'-nucleotidase / UDP-sugar diphosphatase: DFI_17630.
- Uridine => UMP. ATP + Uridine <=> ADP + UMP (R00964, EC 2.7.1.48). Catalysed by uridine kinase: DFI_00095, DFI_07915.
- Uridine => UMP. GTP + Uridine <=> GDP + UMP (R00968, EC 2.7.1.48). Catalysed by uridine kinase: DFI_00095, DFI_07915.
- Uridine <=> Uracil. Uridine + Orthophosphate <=> Uracil + alpha-D-Ribose 1-phosphate (R01876, EC 2.4.2.2). Catalysed by pyrimidine-nucleoside phosphorylase: DFI_00210.
- CMP => Cytidine. CMP + H2O <=> Cytidine + Orthophosphate (R00511, EC 3.1.3.5, 3.1.3.-). Catalysed by 5'-nucleotidase: DFI_05305; 5'/3'-nucleotidase: DFI_01885; pyrimidine 5'-nucleotidase: DFI_10760; 5'-nucleotidase / UDP-sugar diphosphatase: DFI_17630.
- Cytidine => CMP. ATP + Cytidine <=> ADP + CMP (R00513, EC 2.7.1.48). Catalysed by uridine kinase: DFI_00095, DFI_07915.
- CMP <=> CDP. ATP + CMP <=> ADP + CDP (R00512, EC 2.7.4.25). Catalysed by CMP/dCMP kinase: DFI_01800.
- Cytidine => CMP. GTP + Cytidine <=> GDP + CMP (R00517, EC 2.7.1.48). Catalysed by uridine kinase: DFI_00095, DFI_07915.
- Cytidine => Uridine. Cytidine + H2O <=> Uridine + Ammonia (R01878, EC 3.5.4.5). Catalysed by cytidine deaminase: DFI_05390.
- Cytidine <=> Cytosine. Cytidine + Orthophosphate <=> Cytosine + alpha-D-Ribose 1-phosphate (R02296, EC 2.4.2.2). Catalysed by pyrimidine-nucleoside phosphorylase: DFI_00210.
- dCMP => dUMP. dCMP + H2O <=> dUMP + Ammonia (R01663, EC 3.5.4.12). Catalysed by dCMP deaminase: DFI_01925.
- dUMP => dUDP. ATP + dUMP <=> ADP + dUDP (R02098, EC 2.7.4.9). Catalysed by dTMP kinase: DFI_05840.
- dUMP => Deoxyuridine. dUMP + H2O <=> Deoxyuridine + Orthophosphate (R02102, EC 3.1.3.5, 3.1.3.-). Catalysed by 5'-nucleotidase: DFI_05305; 5'/3'-nucleotidase: DFI_01885; pyrimidine 5'-nucleotidase: DFI_10760; 5'-nucleotidase / UDP-sugar diphosphatase: DFI_17630.
- Deoxyuridine => dUMP. ATP + Deoxyuridine <=> ADP + dUMP (R02099, EC 2.7.1.21). Catalysed by thymidine kinase: DFI_08640.
- dCMP => Deoxycytidine. dCMP + H2O <=> Deoxycytidine + Orthophosphate (R01664, EC 3.1.3.5, 3.1.3.-). Catalysed by 5'-nucleotidase: DFI_05305; 5'/3'-nucleotidase: DFI_01885; pyrimidine 5'-nucleotidase: DFI_10760; 5'-nucleotidase / UDP-sugar diphosphatase: DFI_17630.
- Deoxycytidine => dCMP. ATP + Deoxycytidine <=> ADP + dCMP (R01666, EC 2.7.1.74). Catalysed by deoxyadenosine/deoxycytidine kinase: DFI_13090.
- dCMP <=> dCDP. ATP + dCMP <=> ADP + dCDP (R01665, EC 2.7.4.25). Catalysed by CMP/dCMP kinase: DFI_01800.
- Deoxycytidine => Deoxyuridine. Deoxycytidine + H2O <=> Deoxyuridine + Ammonia (R02485, EC 3.5.4.5). Catalysed by cytidine deaminase: DFI_05390.
- dTMP => Thymidine. dTMP + H2O <=> Thymidine + Orthophosphate (R01569, EC 3.1.3.5, 3.1.3.-). Catalysed by 5'-nucleotidase: DFI_05305; 5'/3'-nucleotidase: DFI_01885; pyrimidine 5'-nucleotidase: DFI_10760; 5'-nucleotidase / UDP-sugar diphosphatase: DFI_17630.
- Thymidine => dTMP. ATP + Thymidine <=> ADP + dTMP (R01567, EC 2.7.1.21). Catalysed by thymidine kinase: DFI_08640.
- Thymidine <=> Thymine. Thymidine + Orthophosphate <=> Thymine + 2-Deoxy-D-ribose 1-phosphate (R01570, EC 2.4.2.2). Catalysed by pyrimidine-nucleoside phosphorylase: DFI_00210.
- dTTP => dTMP. dTTP + H2O <=> dTMP + Diphosphate (R11323, EC 3.6.1.-). Catalysed by nucleoside triphosphate pyrophosphatase: DFI_06615.
- Adenosine <=> Adenine. Adenosine + Orthophosphate <=> Adenine + alpha-D-Ribose 1-phosphate (R01561, EC 2.4.2.1). Catalysed by purine-nucleoside phosphorylase: DFI_09600; purine-nucleoside/S-methyl-5'-thioadenosine phosphorylase / adenosine deaminase: DFI_02890.
- Xanthine => Xanthosine 5'-phosphate. Xanthosine 5'-phosphate + Diphosphate <=> Xanthine + 5-Phospho-alpha-D-ribose 1-diphosphate (R02142, EC 2.4.2.8). Catalysed by hypoxanthine phosphoribosyltransferase: DFI_06040.
- Xanthosine 5'-phosphate => Xanthosine. Xanthosine 5'-phosphate + H2O <=> Xanthosine + Orthophosphate (R02719, EC 3.1.3.5). Catalysed by 5'-nucleotidase: DFI_05305; 5'/3'-nucleotidase: DFI_01885; 5'-nucleotidase / UDP-sugar diphosphatase: DFI_17630.
- Xanthosine <=> Xanthine. Xanthosine + Orthophosphate <=> Xanthine + alpha-D-Ribose 1-phosphate (R02297, EC 2.4.2.1). Catalysed by purine-nucleoside phosphorylase: DFI_09600.
- UTP => UMP. UTP + H2O <=> UMP + Diphosphate (R00662, EC 3.6.1.-). Catalysed by nucleoside triphosphate pyrophosphatase: DFI_06615.
- CTP => CMP. CTP + H2O <=> CMP + Diphosphate (R00515, EC 3.6.1.-). Catalysed by nucleoside triphosphate pyrophosphatase: DFI_06615.
- XTP => Xanthosine 5'-phosphate. XTP + H2O <=> Xanthosine 5'-phosphate + Diphosphate (R02720, EC 3.6.1.66). Catalysed by XTP/dITP diphosphohydrolase: DFI_04875.
- dIDP <=> dITP. ATP + dIDP <=> ADP + dITP (R03530, EC 2.7.4.6). Catalysed by nucleoside-diphosphate kinase: DFI_04755.
- dITP => 2'-Deoxyinosine 5'-phosphate. dITP + H2O <=> 2'-Deoxyinosine 5'-phosphate + Diphosphate (R03531, EC 3.6.1.66). Catalysed by XTP/dITP diphosphohydrolase: DFI_04875.
- 2'-Deoxyinosine 5'-phosphate => Deoxyinosine. 2'-Deoxyinosine 5'-phosphate + H2O <=> Deoxyinosine + Orthophosphate (R12958, EC 3.1.3.5). Catalysed by 5'-nucleotidase: DFI_05305; 5'/3'-nucleotidase: DFI_01885; 5'-nucleotidase / UDP-sugar diphosphatase: DFI_17630.
- Deoxyinosine <=> Hypoxanthine. Deoxyinosine + Orthophosphate <=> Hypoxanthine + 2-Deoxy-D-ribose 1-phosphate (R02748, EC 2.4.2.1). Catalysed by purine-nucleoside phosphorylase: DFI_09600.
- IDP <=> ITP. ATP + IDP <=> ADP + ITP (R00722, EC 2.7.4.6). Catalysed by nucleoside-diphosphate kinase: DFI_04755.
- dAMP <=> dADP. ATP + dAMP <=> ADP + dADP (R01547, EC 2.7.4.3). Catalysed by adenylate kinase: DFI_11730.
- dAMP => Deoxyadenosine. dAMP + H2O <=> Deoxyadenosine + Orthophosphate (R02088, EC 3.1.3.5). Catalysed by 5'-nucleotidase: DFI_05305; 5'/3'-nucleotidase: DFI_01885; 5'-nucleotidase / UDP-sugar diphosphatase: DFI_17630.
- Deoxyadenosine => dAMP. ATP + Deoxyadenosine <=> ADP + dAMP (R02089, EC 2.7.1.76). Catalysed by deoxyadenosine/deoxycytidine kinase: DFI_13090.
- Deoxyadenosine <=> Adenine. Deoxyadenosine + Orthophosphate <=> Adenine + 2-Deoxy-D-ribose 1-phosphate (R02557, EC 2.4.2.1). Catalysed by purine-nucleoside phosphorylase: DFI_09600.

## Modules complete in this genome
- Adenine ribonucleotide biosynthesis, IMP => ADP,ATP (M00049)
- Guanine ribonucleotide biosynthesis, IMP => GDP,GTP (M00050)
- Pyrimidine ribonucleotide biosynthesis, UMP => UDP/UTP,CDP/CTP (M00052)
- Deoxyribonucleotide biosynthesis, ADP/GDP/CDP/UDP => dATP/dGTP/dCTP/dUTP (M00053)
